A KEGG organism pathway
Organism: Cellulomonas sp. ES6 (Prokaryotes > Bacteria > Actinomycetota > Cellulomonas)
The steps and any description are KEGG's general ones. This genome's genes are matched to them by orthology.
Only part of this genome's gene assignments is listed here.

[Reactions]
* Benzoyl phosphate => Benzoate. Benzoyl phosphate + H2O <=> Benzoate + Orthophosphate (R01421, EC 3.6.1.7). Catalysed by acylphosphatase: P9841_14815.

The pathway described above: Aminobenzoate degradation - Cellulomonas sp. ES6
KEGG pathway cele00627
Class: Metabolism > Xenobiotics biodegradation and metabolism
